One subsystem of 1224745.3.PATRIC.KEGGprot.bhi (csbl/cdifficile_diet_interactions), a genome-scale metabolic model of an organism or community that the file does not name: 15 reactions and 28 genes.
The model file names no subsystems; reactions are grouped by the subsystem or pathway that their identifiers have in BiGG, VMH, KEGG or MetaCyc, so a group may be only a fragment of its pathway.
The model names genes by KEGG entries, such as tep:TepRe1_2041. These are probably homologs, not this organism's own genes.

1. Tyrosine Transaminase, EC 2.6.1.1, 2.6.1.5, 2.6.1.57
   L-Tyrosine + 2-Oxoglutarate ⇌ p-hydroxyphenylpyruvate + L-Glutamate  (cytosol)
   Genes: tep:TepRe1_2041 or cdf:CD630_15490 or cdf:CD630_13390 or pdc:CDIF630_03092 or mdv:C5Q96_00430 or cdf:CD630_23820 or cdf:CD630_22000

2. 4-Hydroxyphenylpyruvate-Dioxygenase-Rxn.E, EC 1.13.11.27
   O2 + p-hydroxyphenylpyruvate → Homogentisate + CO2  (cytosol)
   Genes: eta:ETA_15010

3. R05614, EC 2.1.1.64
   2-Octaprenyl-3-methyl-5-hydroxy-6-methoxy-1,4-benzoquinone + S-Adenosyl-L-methionine ⇌ Ubiquinone-8 + S-Adenosyl-homocysteine + 3 H+  (cytosol)
   Genes: bhan:CGC63_11090 or aft:BBF96_13790 or dmz:X794_02625 or abao:BEQ56_10890

4. S-Adenosyl-L-Methionine:3-(All-Trans-Octaprenyl)Benzene-1,2-Diol 2-O-Methyltransferase, EC 2.1.1.222
   2-Octaprenyl-6-hydroxyphenol + S-Adenosyl-L-methionine ⇌ 2-Octaprenyl-6-methoxyphenol + S-Adenosyl-homocysteine + H+  (cytosol)
   Genes: bhan:CGC63_11090 or aft:BBF96_13790 or dmz:X794_02625 or abao:BEQ56_10890

5. S-Adenosyl-L-Methionine:3-Polyprenylcatechol 1-O-Methyltransferase;, EC 2.1.1.-, 2.1.1.222
   3-Polyprenylcatechol + S-Adenosyl-L-methionine ⇌ 2-Polyprenyl-6-methoxyphenol + S-Adenosyl-homocysteine + H+  (cytosol)
   Genes: bhan:CGC63_11090 or aft:BBF96_13790 or dmz:X794_02625 or abao:BEQ56_10890

6. R08781, EC 2.1.1.114, 2.1.1.64
   2-Polyprenyl-3-methyl-5-hydroxy-6-methoxy-1,4-benzoquinone + S-Adenosyl-L-methionine ⇌ Q + S-Adenosyl-homocysteine  (cytosol)
   Genes: bhan:CGC63_11090 or aft:BBF96_13790 or dmz:X794_02625 or abao:BEQ56_10890

7. R08774, EC 2.1.1.201
   2-Polyprenyl-6-methoxy-1,4-benzoquinone + S-Adenosyl-L-methionine ⇌ 2-Polyprenyl-3-methyl-6-methoxy-1,4-benzoquinone + S-Adenosyl-homocysteine + H+  (cytosol)
   Genes: seon:BWZ22_11925 or abat:CFX1CAM_1193 or cbo:CBO0468 or ppac:PAP_00210 or dly:Dehly_0113

8. S-Adenosyl-L-Methione:Demethylmenaquinone Methyltransferase, EC 2.1.1.163
   2dmmq7 + S-Adenosyl-L-methionine ⇌ S-Adenosyl-homocysteine + H+ + mql7  (cytosol)
   Genes: seon:BWZ22_11925 or abat:CFX1CAM_1193 or cbo:CBO0468 or ppac:PAP_00210 or dly:Dehly_0113

9. S-adenosyl-L-methione:demethylmenaquinol methyltransferase, EC 2.1.1.163
   Demethylmenaquinol + S-Adenosyl-L-methionine ⇌ S-Adenosyl-homocysteine + H+ + Menaquinol  (cytosol)
   Genes: seon:BWZ22_11925 or abat:CFX1CAM_1193 or cbo:CBO0468 or ppac:PAP_00210 or dly:Dehly_0113

10. Nadh:Menaquinone Oxidoreductase, EC 1.6.5.2
   NADH + H+ + mql7 ⇌ NAD + Menaquinol  (cytosol)
   Genes: cdc:CD196_1330 or mhi:Mhar_2273 or rpj:N234_36945 or dwd:DSCW_49790 or dto:TOL2_C35980 or bbp:BBPR_1114 or dat:HRM2_16600 or cdf:CD630_08100

11. 4-hydroxy-3-polyprenylbenzoate carboxy-lyase, EC 4.1.1.-
   2-Polyprenylphenol + CO2 ⇌ 4-Hydroxy-3-polyprenylbenzoate + H+  (cytosol)
   Genes: din:Selin_2041

12. rxn03397_c, EC 2.1.1.201
   2-Octaprenyl-6-methoxy-1,4-benzoquinone + S-Adenosyl-L-methionine → 2-Octaprenyl-3-methyl-6-methoxy-1,4-benzoquinone + S-Adenosyl-homocysteine + H+  (cytosol)
   Genes: seon:BWZ22_11925 or abat:CFX1CAM_1193 or cbo:CBO0468 or ppac:PAP_00210 or dly:Dehly_0113

13. rxn04674, EC 2.1.1.163
   Demethylphylloquinone + S-Adenosyl-L-methionine → Vitamin K1 + S-Adenosyl-homocysteine + H+  (cytosol)
   Genes: seon:BWZ22_11925 or abat:CFX1CAM_1193 or cbo:CBO0468 or ppac:PAP_00210 or dly:Dehly_0113

14. RXN-2562, EC 2.1.1.95
   delta-Tocopherol + S-Adenosyl-L-methionine → beta-Tocopherol + S-Adenosyl-homocysteine + H+  (cytosol)
   Genes: plp:Ple7327_2620 or syp:SYNPCC7002_A1791

15. S-adenosyl-L-methionine:gamma-tocopherol 5-O-methyltransferase, EC 2.1.1.95
   gamma-Tocopherol + S-Adenosyl-L-methionine → Vitamin E + S-Adenosyl-homocysteine + H+  (cytosol)
   Genes: plp:Ple7327_2620 or syp:SYNPCC7002_A1791

Subsystem: Ubiquinone and other terpenoid-quinone biosynthesis